AA2 (Toepfer-Lab/C7-maize-syncom): Fatty Acid Degradation
Organism: an organism or community that the file does not name
8 reactions and 7 genes.
The model file names no subsystems; reactions are grouped by the subsystem or pathway that their identifiers have in BiGG, VMH, KEGG or MetaCyc, so a group may be only a fragment of its pathway.

1. Acyl-CoA dehydrogenase (butanoyl-CoA), EC 1.3.1.44, 1.3.1.9, 1.3.99.2
   Crotonoyl-CoA + H+ + Nicotinamide adenine dinucleotide - reduced => Butanoyl-CoA + Nicotinamide adenine dinucleotide  (cytosol)
   Genes: WP_079213140.1 or WP_079213543.1

2. Acyl-CoA dehydrogenase (hexanoyl-CoA), EC 1.3.1.44
   H+ + Trans-Hex-2-enoyl-CoA + Nicotinamide adenine dinucleotide - reduced <=> Hexanoyl-CoA (n-C6:0CoA) + Nicotinamide adenine dinucleotide  (cytosol)
   Genes: WP_079213140.1

3. Acyl-CoA dehydrogenase (octanoyl-CoA), EC 1.3.99.3
   Nicotinamide adenine dinucleotide + Octanoyl-CoA (n-C8:0CoA) <=> H+ + Nicotinamide adenine dinucleotide - reduced + Trans-Oct-2-enoyl-CoA  (cytosol)
   Genes: WP_079213140.1

4. Fatty acid  CoA ligase  tetradecanoate
   ATP + Coenzyme A + Tetradecanoate (n-C14:0) => AMP + Diphosphate + Tetradecanoyl-CoA (n-C14:0CoA)  (cytosol)
   Genes: WP_079212872.1

5. Acyl-CoA dehydrogenase (tetradecanoyl-CoA), EC 1.3.99.3
   Nicotinamide adenine dinucleotide + Tetradecanoyl-CoA (n-C14:0CoA) <=> H+ + Nicotinamide adenine dinucleotide - reduced + Trans-Tetradec-2-enoyl-CoA  (cytosol)
   Genes: WP_079213140.1

6. 3 hydroxyacyl CoA dehydratase  3 hydroxybutanoyl CoA
   (S)-3-Hydroxybutanoyl-CoA <=> (R)-3-Hydroxybutyryl-CoA  (cytosol)
   Genes: WP_079213680.1

7. R hydroxy acyl CoA thioesterase  C40
   (R)-3-Hydroxybutyryl-CoA + H2O => (R)-3-Hydroxybutanoate + Coenzyme A + H+  (cytosol)
   Genes: WP_079212414.1

8. HBCH
   (S)-3-Hydroxybutanoyl-CoA + 4 H+ => Crotonyl-CoA + H2O  (cytosol)
   Genes: WP_079212447.1 or WP_079213095.1

Genes: WP_079213140.1, WP_079213543.1, WP_079212872.1, WP_079213680.1, WP_079212447.1, WP_079213095.1, WP_079212414.1